Tyrosine metabolism in Methanococcus maripaludis (strain C7 / ATCC BAA-1331)
Subsystem of Path2Models BMID000000141190, a genome-scale metabolic model of Methanococcus maripaludis (strain C7 / ATCC BAA-1331). It holds 5 reactions and 5 genes.
The model assigns no subsystems; reactions are grouped by the KEGG pathway of their KEGG reaction, so a group may be only a fragment of its pathway. Arrows are two-way because the pipeline did not curate directions.

1. 3,4-Dihydroxy-L-phenylalanine carboxy-lyase (MNXR159_i), EC 4.1.1.25, 4.1.1.28
   H(+) + L-dopa zwitterion <-> CO(2) + dopamine  (intracellular)
   Genes: MmarC7_1130
   KEGG R02080

2. L-tyrosine carboxy-lyase (tyramine-forming) (MNXR5171_i), EC 4.1.1.25, 4.1.1.28
   H(+) + L-tyrosine zwitterion <-> CO(2) + tyramine  (intracellular)
   Genes: MmarC7_1130 or MetaCyc_GHHL_1169_MONOMER
   KEGG R00736

3. L-tyrosine:2-oxoglutarate aminotransferase (MNXR32524_i), EC 2.6.1.1, 2.6.1.5, 2.6.1.57, 2.6.1.9
   2-oxoglutarate + L-tyrosine zwitterion <-> 3-(4-hydroxyphenyl)pyruvate + L-glutamate  (intracellular)
   Genes: MmarC7_0325 or MmarC7_0463 or MetaCyc_GHHL_1126_MONOMER
   KEGG R00734

4. L-Tyrosine:oxygen oxidoreductase (deaminating) (MNXR14134_i), EC 1.4.3.2
   H(+) + H2O + dioxygen + L-tyrosine zwitterion <-> H(+) + NH4(+) + 3-(4-hydroxyphenyl)pyruvate + hydrogen peroxide  (intracellular)
   Genes: MmarC7_0325 or MmarC7_0463
   KEGG R00729

5. L-tyrosine:pyruvate aminotransferase (MNXR18726_i), EC 2.6.1.58
   pyruvate + L-tyrosine zwitterion <-> 3-(4-hydroxyphenyl)pyruvate + L-alanine zwitterion  (intracellular)
   Genes: MmarC7_0325 or MmarC7_0463
   KEGG R09254